GCA_900200035.1 (dienerlab/2026_strain_course): L-threonine degradation IV
Organism: an organism or community that the file does not name
4 reactions and 4 genes.

reaction | equation | compartment | EC | gene rule | PMID
L-threonine acetaldehyde-lyase (glycine-forming) | L-Threonine => Acetaldehyde + Glycine | cytosol | 4.1.2.48, 4.1.2.5 | FZTC01000015_1_839 | -
L-Allothreonine acetaldehyde-lyase | L-Allothreonine <=> Acetaldehyde + Glycine | cytosol | 4.1.2.48, 4.1.2.5 | FZTC01000015_1_839 | -
acetaldehyde:NAD+ oxidoreductase (CoA-acetylating) | NAD + CoA + Acetaldehyde <=> H+ + NADH + Acetyl-CoA | cytosol | 1.2.1.10 | FZTC01000019_1_722 or FZTC01000019_1_787 or FZTC01000022_1_317 | -
butanal:NAD+ oxidoreductase (CoA-acylating) | NAD + CoA + Butanal <=> H+ + NADH + Butyryl-CoA | cytosol | 1.2.1.10 | FZTC01000019_1_722 or FZTC01000019_1_787 or FZTC01000022_1_317 | -

Genes: FZTC01000019_1_722, FZTC01000019_1_787, FZTC01000022_1_317, FZTC01000015_1_839